chitin derivatives degradation in an organism or community that the file does not name
Subsystem of R_intestinalis_L182 (cumbof/muODE), a genome-scale metabolic model of an organism or community that the file does not name. It holds 5 reactions and 3 genes.

reaction | equation | compartment | EC | gene rule | PMID
ATP:D-glucosamine 6-phosphotransferase | ATP + GLUM -> H+ + ADP + D-Glucosamine phosphate | cytosol | 2.7.1.1, 2.7.1.2 | LR027880_1_237 | -
D-glucosamine-6-phosphate aminohydrolase (ketol isomerizing) | H2O + D-Glucosamine phosphate -> NH3 + D-fructose-6-phosphate | cytosol | 3.5.99.6 | LR027880_1_3680 | -
D-glucosamine-6-phosphate aminohydrolase (ketol isomerizing) | H2O + D-Glucosamine phosphate -> NH3 + 6-O-phosphonato-beta-D-fructofuranose | cytosol | 3.5.99.6 | LR027880_1_3680 | -
N-Acetyl-D-glucosamine-6-phosphate amidohydrolase | H2O + N-Acetyl-D-glucosamine 6-phosphate -> Acetate + D-Glucosamine phosphate | cytosol | 3.5.1.25 | LR027880_1_3679 | -
N-Acetyl-D-galactosamine 6-phosphate amidohydrolase | H2O + N-Acetyl-D-galactosamine 6-phosphate <-> Acetate + D-Galactosamine 6-phosphate | cytosol | 3.5.1.25 | LR027880_1_3679 | -

Genes: LR027880_1_3680, LR027880_1_237, LR027880_1_3679